One subsystem of AGORA2 Escherichia coli 96 0932, a genome-scale metabolic model of Escherichia coli 96 0932, version 2.01: 27 reactions and 28 genes.

1. 1,4-beta-D-Glucan glucohydrolase, EC 3.2.1.21
   cellobiose + H2O -> 2 D-glucose  (cytosol)
   Genes: WP_000871478.1
   MetaNetX MNXR6106

2. beta-glucosidase (methyl-alpha-D-glucoside), EC 3.2.1.21
   H2O + alpha-Methyl-D-glucoside <-> D-glucose + methanol  (cytosol)
   Genes: WP_000871478.1
   MetaNetX MNXR94312

3. beta-glucosidase, EC 3.2.1.21
   H2O + beta-Methylglucoside <-> D-glucose + methanol  (cytosol)
   Genes: WP_000871478.1
   MetaNetX MNXR94313

4. Maltose phosphorylase, EC 2.4.1.8
   Maltose + phosphate <-> beta D-Glucose 1-phosphate + D-glucose  (cytosol)
   Genes: EC960932_RS15455 and EC960932_RS15455
   MetaNetX MNXR93724

5. alpha,alpha-Trehalose:orthophosphate beta-D-glucosyltransferase, EC 2.4.1.64
   phosphate + Trehalose <-> beta D-Glucose 1-phosphate + D-glucose  (cytosol)
   Genes: EC960932_RS15455 and EC960932_RS15455
   MetaNetX MNXR93767

6. Sucrose:sucrose 1F-beta-D-fructosyltransferase
   2 Sucrose <-> 1F-beta-D-Fructosylsucrose + D-glucose  (cytosol)
   Genes: WP_001301736.1 or EC960932_RS10915

7. beta-glucoside kinase, cellobiose kinase
   ATP + cellobiose -> 6-Phospho-beta-D-glucosyl-(1,4)-D-glucose + ADP + H+  (cytosol)
   Genes: EC960932_RS17290 or WP_001116570.1
   MetaNetX MNXR26477

8. glycogen synthase (ADPGlc), EC 2.4.1.21
   ADP alpha-D-glucoside(2-) -> ADP + Glycogen + H+  (cytosol)
   Genes: EC960932_RS04620
   MetaNetX MNXR80378

9. glycogen phosphorylase
   Glycogen + phosphate -> D-Glucose 1-phosphate  (cytosol)
   Genes: EC960932_RS04695 or (WP_000993447.1 or WP_000081903.1 or EC960932_RS04625)
   MetaNetX MNXR93939

10. 3 phospho D glyceroyl phosphate alpha D glucose 1 phosphate 6 phosphotransferase
   3-Phospho-D-glyceroyl phosphate + D-Glucose 1-phosphate -> 3-Phospho-D-glycerate + Alpha-D-Glucose 1,6-bisphosphate  (cytosol)
   Genes: EC960932_RS01910

11. D Glucose 1 phosphate D glucose 1 phosphate 6 phosphotransferase irreversible
   2 D-Glucose 1-phosphate + H+ -> Alpha-D-Glucose 1,6-bisphosphate + D-glucose  (cytosol)
   Genes: WP_001301733.1

12. Maltodextrin phosphorylase (maltopentaose), EC 2.4.1.1
   maltopentaose + phosphate <-> D-Glucose 1-phosphate + Maltotetraose  (cytosol)
   Genes: EC960932_RS04695
   MetaNetX MNXR83380

13. Maltodextrin phosphorylase (maltohexaose), EC 2.4.1.1
   Maltohexaose + phosphate <-> D-Glucose 1-phosphate + maltopentaose  (cytosol)
   Genes: EC960932_RS04695
   MetaNetX MNXR39735

14. Maltodextrin phosphorylase (maltoheptaose), EC 2.4.1.1
   maltoheptaose + phosphate <-> D-Glucose 1-phosphate + Maltohexaose  (cytosol)
   Genes: EC960932_RS04695
   MetaNetX MNXR39736

15. Amylomaltase (maltohexaose), EC 2.4.1.25
   Maltose + Maltohexaose -> D-glucose + maltoheptaose  (cytosol)
   Genes: EC960932_RS04700
   MetaNetX MNXR94166

16. Amylomaltase (maltopentaose), EC 2.4.1.25
   Maltose + maltopentaose -> D-glucose + Maltohexaose  (cytosol)
   Genes: EC960932_RS04700
   MetaNetX MNXR94165

17. Amylomaltase (maltotetraose), EC 2.4.1.25
   Maltose + Maltotetraose -> D-glucose + maltopentaose  (cytosol)
   Genes: EC960932_RS04700
   MetaNetX MNXR94164

18. maltose-6-phosphate hydrolase, EC 3.2.1.122
   H2O + Maltose 6-phosphate -> D-Glucose 6-phosphate + D-glucose  (cytosol)
   Genes: EC960932_RS03005
   MetaNetX MNXR93691

19. alpha,alpha-trehalose-phosphate synthase (UDP-forming), EC 2.4.1.15
   D-Glucose 6-phosphate + UDPglucose -> H+ + alpha,alpha-Trehalose 6-phosphate + UDP  (cytosol)
   Genes: EC960932_RS12680
   MetaNetX MNXR69996

20. trehalose-6-phosphate hydrolase, EC 3.2.1.93
   H2O + alpha,alpha-Trehalose 6-phosphate -> D-Glucose 6-phosphate + D-glucose  (cytosol)
   Genes: EC960932_RS24105
   MetaNetX MNXR93690

21. trehalose-phosphatase, EC 3.1.3.12
   H2O + alpha,alpha-Trehalose 6-phosphate -> phosphate + Trehalose  (cytosol)
   Genes: EC960932_RS12675
   MetaNetX MNXR5121

22. maltose trehalose isomerase, EC 5.4.99.16
   Trehalose <-> Maltose  (cytosol)
   Genes: EC960932_RS06970 or WP_000064252.1
   MetaNetX MNXR3648

23. Amylomaltase (maltotriose), EC 2.4.1.25
   Maltose + maltotriose -> D-glucose + Maltotetraose  (cytosol)
   Genes: EC960932_RS04700
   MetaNetX MNXR94163

24. Alpha-Glucosidase, EC 3.2.1.20
   H2O + Maltose -> 2 D-glucose  (cytosol)
   Genes: (WP_000380861.1 or WP_000695517.1) or EC960932_RS21095
   KEGG R00028; MetaNetX MNXR101350

25. maltose O-acetyltransferase, EC 2.3.1.79
   Acetyl-CoA + Maltose <-> Acetyl-maltose + CoA  (cytosol)
   Genes: WP_000102553.1 or EC960932_RS20805
   MetaNetX MNXR3392

26. Alpha, Alpha-Trehalase, EC 3.2.1.28
   H2O + Trehalose -> 2 D-glucose  (cytosol)
   Genes: WP_000934216.1 or EC960932_RS04005
   KEGG R06103; MetaNetX MNXR95163

27. UDPglucose Pyrophosphohydrolase, EC 3.6.1.45, 3.6.1.8, 3.6.1.9
   H2O + UDPglucose -> D-Glucose 1-phosphate + 2 H+ + UMP  (cytosol)
   Genes: EC960932_RS20700
   KEGG R00287; MetaNetX MNXR105070

Genes: EC960932_RS04700, WP_000871478.1, EC960932_RS17290, WP_001116570.1, EC960932_RS01910, WP_001301733.1, EC960932_RS04695, WP_000993447.1, WP_000081903.1, EC960932_RS04625, EC960932_RS04620, WP_000380861.1, WP_000695517.1, EC960932_RS21095, EC960932_RS03005, WP_000102553.1, EC960932_RS20805, EC960932_RS15455, EC960932_RS06970, WP_000064252.1, WP_001301736.1, EC960932_RS10915, EC960932_RS24105, EC960932_RS12675, EC960932_RS12680, WP_000934216.1, EC960932_RS04005, EC960932_RS20700

Subsystem: Starch and sucrose metabolism